Terpenoid backbone biosynthesis in Escherichia coli EPECa12
Subsystem of AGORA2 Escherichia coli EPECa12, a genome-scale metabolic model of Escherichia coli EPECa12, version 2.01. It holds 20 reactions and 16 genes.

1. 1-deoxy-D-xylulose 5-phosphate synthase, EC 4.1.3.37
   Glyceraldehyde 3-phosphate + H+ + Pyruvate => CO2 + 1-deoxy-D-xylulose 5-phosphate  (cytosol)
   Genes: 670896.3.403.peg
   MetaNetX MNXR55306

2. 1-deoxy-D-xylulose reductoisomerase, reversible, EC 1.1.1.267
   1-deoxy-D-xylulose 5-phosphate + H+ + NADPH <=> 2-C-methyl-D-erythritol 4-phosphate + NADP+  (cytosol)
   Genes: BD53_RS22430 or WP_000811917.1
   MetaNetX MNXR1818

3. 2-C-methyl-D-erythritol 4-phosphate cytidylyltransferase, EC 2.7.7.60
   2-C-methyl-D-erythritol 4-phosphate + CTP + H+ => 4-(cytidine 5-diphospho)-2-C-methyl-D-erythritol + Diphosphate  (cytosol)
   Genes: BD53_RS09550 or WP_000246138.1
   MetaNetX MNXR69431

4. 4-(cytidine 5-diphospho)-2-C-methyl-D-erythritol kinase, EC 2.7.1.148
   4-(cytidine 5-diphospho)-2-C-methyl-D-erythritol + ATP => 2-phospho-4-(cytidine 5-diphospho)-2-C-methyl-D-erythritol + ADP + H+  (cytosol)
   Genes: BD53_RS16950
   MetaNetX MNXR1102

5. 2-C-methyl-D-erythritol 2,4-cyclodiphosphate synthase, EC 4.6.1.12
   2-phospho-4-(cytidine 5-diphospho)-2-C-methyl-D-erythritol => 2-C-methyl-D-erythritol 2,4-cyclodiphosphate + CMP  (cytosol)
   Genes: WP_001219242.1 or BD53_RS09555
   MetaNetX MNXR3474

6. 2C-methyl-D-erythritol 2,4 cyclodiphosphate dehydratase, EC 1.17.7.1
   2-C-methyl-D-erythritol 2,4-cyclodiphosphate + NADH => 1-hydroxy-2-methyl-2-(E)-butenyl 4-diphosphate + H2O + NAD+  (cytosol)
   Genes: BD53_RS10735
   MetaNetX MNXR55700

7. 1-hydroxy-2-methyl-2-(E)-butenyl 4-diphosphate reductase (dmpp), EC 1.17.1.2
   1-hydroxy-2-methyl-2-(E)-butenyl 4-diphosphate + H+ + NADH => Dimethylallyl diphosphate + H2O + NAD+  (cytosol)
   Genes: BD53_RS23110 or WP_001166404.1
   MetaNetX MNXR68731

8. Dimethylallyl-diphosphate:aspulvinone-E dimethylallyltransferase
   Aspulvinone E + 2 Dimethylallyl diphosphate <=> Aspulvinone H + 2 Diphosphate  (cytosol)
   Genes: BD53_RS02560

9. 4-hydroxy-3-methylbut-2-enyl diphosphate reductase (NADP), reversible, EC 1.17.1.2
   1-hydroxy-2-methyl-2-(E)-butenyl 4-diphosphate + H+ + NADPH <=> Dimethylallyl diphosphate + H2O + NADP+  (cytosol)
   Genes: WP_001166404.1 or BD53_RS23110
   MetaNetX MNXR71767

10. dimethylallyl-diphosphate:leachianone-G 2-dimethylallyltransferase
   Dimethylallyl diphosphate + Leachianone G <=> Diphosphate + Sophoraflavanone G  (cytosol)
   Genes: BD53_RS01910

11. dimethylallyl-diphosphate:naringenin 8-dimethylallyltransferase
   Dimethylallyl diphosphate + Naringenin <=> Flavaprenin + Diphosphate  (cytosol)
   Genes: BD53_RS03165

12. 1-hydroxy-2-methyl-2-(E)-butenyl 4-diphosphate reductase (ipdp), EC 1.17.1.2
   1-hydroxy-2-methyl-2-(E)-butenyl 4-diphosphate + H+ + NADH => H2O + Isopentenyl diphosphate + NAD+  (cytosol)
   Genes: WP_001166404.1 or BD53_RS23110
   MetaNetX MNXR55660

13. geranylgeranyltranstransferase, EC 2.5.1.81
   2-trans,6-trans,10-trans-geranylgeranyl diphosphate(3-) + Isopentenyl diphosphate => all-trans-Pentaprenyl diphosphate + Diphosphate  (cytosol)
   Genes: BD53_RS06980
   MetaNetX MNXR71442

14. trans-pentaprenyltranstransferase, EC 2.5.1.90
   Isopentenyl diphosphate + all-trans-Pentaprenyl diphosphate => all-trans-Hexaprenyl diphosphate + Diphosphate  (cytosol)
   Genes: BD53_RS06980
   MetaNetX MNXR74519

15. trans-hexaprenyltranstransferase, EC 2.5.1.30
   all-trans-Hexaprenyl diphosphate + Isopentenyl diphosphate => all-trans-Heptaprenyl diphosphate + Diphosphate  (cytosol)
   Genes: BD53_RS06980
   MetaNetX MNXR69238

16. all-trans-Heptaprenyltransferase, EC 2.5.1.90
   all-trans-Heptaprenyl diphosphate + Isopentenyl diphosphate => all-trans-Octaprenyl diphosphate + Diphosphate  (cytosol)
   Genes: BD53_RS06980
   MetaNetX MNXR74518

17. prenyl transferase, EC 2.5.1.30
   Farnesyl diphosphate + 4 Isopentenyl diphosphate => all-trans-Heptaprenyl diphosphate + 4 Diphosphate  (cytosol)

18. isopentenyl-diphosphateNAD(P)+ oxidoreductase, EC 1.17.1.2
   1-hydroxy-2-methyl-2-(E)-butenyl 4-diphosphate + H+ + NADPH => H2O + Isopentenyl diphosphate + NADP+  (cytosol)
   Genes: WP_001166404.1 or BD53_RS23110
   MetaNetX MNXR57060

19. S-prenyl-L-cysteine:oxygen oxidoreductase
   H2O + O2 + Prenyl-L-cysteine => L-cysteine + Hydrogen peroxide + Prenal  (cytosol)
   Genes: WP_001295196.1

20. solanesyl-diphosphate:4-hydroxybenzoate nonaprenyltransferase
   4-hydroxybenzoate + all-trans-Nonaprenyl diphosphate; solanesyl diphosphate <=> Nonaprenyl-4-hydroxybenzoate + Diphosphate  (cytosol)
   Genes: BD53_RS02560

Genes: BD53_RS16950, BD53_RS02560, BD53_RS23110, WP_001166404.1, BD53_RS22430, WP_000811917.1, 670896.3.403.peg, BD53_RS06980, BD53_RS01910, BD53_RS10735, WP_001219242.1, BD53_RS09555, BD53_RS09550, WP_000246138.1, BD53_RS03165, WP_001295196.1